De Novo Triacylglycerol Biosynthesis TG(18:2(9Z,12Z)/24:0/22:5(7Z,10Z,13Z,16Z,19Z)) (PW174651)

Organism: Rattus norvegicus
Category: Metabolic
Propagated by homology from PW025075

Summary:
A triglyceride (TG, triacylglycerol, TAG, or triacylglyceride) is an ester derived from glycerol and three fatty acids. Triglycerides are the main constituents of body fat in humans and other animals, as well as vegetable fat. They are also present in the blood to enable the bidirectional transference of adipose fat and blood glucose from the liver, and are a major component of human skin oils. (Wikipedia) De novo biosynthesis of triglycerides is also known as the phosphatidic acid pathway, and it is mainly associated with the liver and adipose tissue. All membrane-localized enzymes are coloured dark green in the image. First, dihydroxyacetone phosphate (or glycerone phosphate) from glycolysis is used by the cytosolic enzyme glycerol-3-phosphate dehydrogenase [NAD(+)] to synthesize sn-glycerol 3-phosphate. Second, the mitochondrial outer membrane enzyme glycerol-3-phosphate acyltransferase esterifies an acyl-group to the sn-1 position of sn-glycerol 3-phosphate to form 1-acyl-sn-glycerol 3-phosphate (lysophosphatidic acid or LPA). The next three steps are localized to the endoplasmic reticulum membrane. The enzyme 1-acyl-sn-glycerol-3-phosphate acyltransferase converts LPA into phosphatidic acid (1,2-diacyl-sn-glycerol 3-phosphate) by esterifying an acyl-group to the sn-2 position of the glycerol backbone. Next, magnesium-dependent phosphatidate phosphatase catalyzes the conversion of phosphatidic acid into diacylglycerol. Last, the enzyme diacylglycerol O-acyltransferase synthesizes triacylglycerol from diacylglycerol and a fatty acyl-CoA.

Proteins:
Glycerol-3-phosphate dehydrogenase [NAD(+)], cytoplasmic (Gpd1, Q5I0F4)

Metabolites:
Clupanodonoyl-CoA; Coenzyme A; DG(18:2(9Z,12Z)/24:0/0:0); Dihydroxyacetone phosphate; Glycerol 3-phosphate; Hydrogen Ion; Linoleoyl-CoA; LysoPA(18:2(9Z,12Z)/0:0); NAD; NADH; PA(18:2(9Z,12Z)/24:0); Phosphate; Tetracosanoyl-CoA  ; TG(18:2(9Z,12Z)/24:0/22:5(7Z,10Z,13Z,16Z,19Z)); Water

Reactions among these elements:
1. Dihydroxyacetone phosphate + NADH => Glycerol 3-phosphate + NAD; enzyme: Glycerol-3-phosphate dehydrogenase [NAD(+)], cytoplasmic
2. Linoleoyl-CoA + Glycerol 3-phosphate => Coenzyme A + LysoPA(18:2(9Z,12Z)/0:0); enzyme: Glycerol-3-phosphate acyltransferase (Gpat2), glycerol-3-phosphate acyltransferase
3. LysoPA(18:2(9Z,12Z)/0:0) + Tetracosanoyl-CoA   => Coenzyme A + PA(18:2(9Z,12Z)/24:0); enzyme: 1-Acyl-sn-glycerol-3-phosphate acyltransferase
4. PA(18:2(9Z,12Z)/24:0) + Water => DG(18:2(9Z,12Z)/24:0/0:0) + Phosphate; enzyme: Phosphatidate phosphatase
5. DG(18:2(9Z,12Z)/24:0/0:0) + Clupanodonoyl-CoA => TG(18:2(9Z,12Z)/24:0/22:5(7Z,10Z,13Z,16Z,19Z)) + Coenzyme A; enzyme: Diacylglycerol O-acyltransferase